One subsystem of AGORA 1.03 Veillonella atypica ACS-049-V-Sch6, a genome-scale metabolic model of Veillonella atypica ACS-049-V-Sch6: 17 reactions and 17 genes.

- D-Glyceraldehyde + H+ + NADH <=> Glycerol + NAD+ in the cytosol. alcohol dehydrogenase (glycerol) (EC 1.1.1.21, 1.1.1.72), encoded by g.3463.peg.105.
- H2O + (S)-lactaldehyde + NAD+ => 2 H+ + (S)-lactate + NADH in the cytosol. Lactaldehyde Dehydrogenase (EC 1.2.1.22), encoded by g.3463.peg.410.
- (S)-lactate => acetaldehyde + Formate in the cytosol. S lactate acetaldehyde lyase formate forming, irreversible, encoded by g.3463.peg.774.
- (S)-lactate + Ubiquinone-8 => pyruvate + Ubiquinol-8 in the cytosol. L-Lactate dehydrogenase (ubiquinone) (EC 1.1.2.3), encoded by g.3463.peg.1034.
- (R)-lactate + NAD+ <=> H+ + NADH + pyruvate in the cytosol. D-Lactate Dehydrogenase (EC 1.1.1.28), no gene assigned.
- 2 Ferricytochrome c + (S)-lactate <=> 2 Ferrocytochrome C + 2 H+ + pyruvate in the cytosol. L-Lactate dehydrogenase, reversible, encoded by g.3463.peg.1034.
- CoA + pyruvate => Acetyl-CoA + Formate in the cytosol. pyruvate formate lyase (EC 2.3.1.54), encoded by (g.3463.peg.1601 or g.3463.peg.1722) or g.3463.peg.1434.
- Acetyl-CoA + Carboxybiotin-carboxyl-carrier protein => Holocarboxylase (biotin covalent bound to Lys residue of apoC) + Malonyl-CoA in the cytosol. Acetyl-CoA:carbon-dioxide ligase (ADP-forming), encoded by g.3463.peg.992 and g.3463.peg.992.
- Acetyl-CoA + CO2 + Reduced ferredoxin <=> CoA + Oxidized ferredoxin + H+ + pyruvate in the cytosol. Pyruvate-flavodoxin oxidoreductase (EC 1.2.7.-), encoded by g.3463.peg.916.
- H2O + pyruvate + Ubiquinone-8 => acetate + CO2 + Ubiquinol-8 in the cytosol. pyruvate oxidase, encoded by g.3463.peg.30.
- acetate + ATP <=> Acetyl phosphate + ADP in the cytosol. acetate kinase (EC 2.7.2.1, 2.7.2.15), encoded by g.3463.peg.744.
- Acetyl-CoA + phosphate <=> Acetyl phosphate + CoA in the cytosol. phosphotransacetylase (EC 2.3.1.8), encoded by g.3463.peg.622.
- (S)-lactate + Menaquinone 8 => Menaquinol 8 + pyruvate in the cytosol. L-Lactate dehydrogenase (menaquinone) (EC 1.1.2.3), encoded by g.3463.peg.1034.
- glycolaldehyde + H+ + NADH <=> 1,2-Ethanediol + NAD+ in the cytosol. Lactaldehyde reductase (glycolaldehyde), encoded by g.3463.peg.189.
- (S)-malate(2-) + NADP+ => CO2 + NADPH + pyruvate in the cytosol. Malic Enzyme (NADP) (EC 1.1.1.40), encoded by g.3463.peg.1395.
- H2O + (R)-S-lactoylglutathionate(1-) => Reduced glutathione + H+ + (R)-lactate in the cytosol. Hydroxyacylglutathione Hydrolase (EC 3.1.2.6), encoded by g.3463.peg.1532 or g.3463.peg.83.
- Reduced glutathione + methylglyoxal => (R)-S-lactoylglutathionate(1-) in the cytosol. Lactoylglutathione Lyase (EC 4.4.1.5), encoded by g.3463.peg.816.

Subsystem: Pyruvate metabolism